One subsystem of Pf_fromGenome_PpBiomass_gapfilled_ATPM_v6 (auz107/DS_Lab), a genome-scale metabolic model of an organism or community that the file does not name: 7 reactions and 5 genes.
The model file names no subsystems; reactions are grouped by the subsystem or pathway that their identifiers have in BiGG, VMH, KEGG or MetaCyc, so a group may be only a fragment of its pathway.

reaction | equation | compartment | EC | gene rule | PMID
Maltose alpha-D-glucosylmutase | Maltose <=> TRHL | cytosol_0 | 5.4.99.16 | kb|g.392.peg.2840 | -
Amylomaltase (maltotriose) | Maltose + Amylotriose <=> Maltotetraose + D-Glucose | cytosol_0 | 2.4.1.25, 2.4.1.8, 3.2.1.20 | kb|g.392.peg.2391 | -
alpha,alpha-Trehalose-6-phosphate phosphoglucohydrolase | Trehalose 6-phosphate + H2O <=> D-glucose-6-phosphate + D-Glucose | cytosol_0 | 3.2.1.122, 3.2.1.93 | kb|g.392.peg.4865 | -
Amylomaltase (maltotetraose) | Maltose + Maltotetraose <=> Maltopentaose + D-Glucose | cytosol_0 | 2.4.1.25, 2.4.1.8, 3.2.1.20 | kb|g.392.peg.2391 | -
Amylomaltase (maltopentaose) | Maltopentaose + Maltose <=> Maltohexaose + D-Glucose | cytosol_0 | 2.4.1.25, 2.4.1.8, 3.2.1.20 | kb|g.392.peg.2391 | -
1,4-beta-D-Glucan glucohydrolase | CELB + H2O => 2 D-Glucose | cytosol_0 | 3.2.1.21, 3.2.1.74 | kb|g.392.peg.3155 | -
beta-D-Glucoside glucohydrolase | CELB + H2O => 2 beta-D-Glucose | cytosol_0 | 3.2.1.21 | kb|g.392.peg.3155 or kb|g.392.peg.322 | -

Subsystem: Starch and sucrose metabolism